One subsystem of Path2Models BMID000000141875, a genome-scale metabolic model of Pseudomonas putida (strain KT2440): 7 reactions and 10 genes.
The model assigns no subsystems; reactions are grouped by the KEGG pathway of their KEGG reaction, so a group may be only a fragment of its pathway. Arrows are two-way because the pipeline did not curate directions.

1. alpha-D-Glucose 1-phosphate 1,6-phosphomutase, EC 5.4.2.10, 5.4.2.2, 5.4.2.5, 5.4.2.6, 5.4.2.8
   alpha-D-glucose 6-phosphate(2-) <-> alpha-D-glucose 1-phosphate(2-)  (intracellular)
   Genes: PP_1777 or PP_3578 or PP_5288 or MetaCyc_GIXO_3654_MONOMER
   KEGG R00959

2. UTP:alpha-D-glucose-1-phosphate uridylyltransferase, EC 2.7.7.9
   H(+) + diphosphate(3-) + UDP-D-glucose(2-) <-> H(+) + UTP (3-) + alpha-D-glucose 1-phosphate(2-)  (intracellular)
   Genes: PP_3821 or MetaCyc_GIXO_3897_MONOMER
   KEGG R00289

3. UDP-glucose:alpha-D-galactose-1-phosphate uridylyltransferase, EC 2.7.7.12
   alpha-D-galactose 1-phosphate(2-) + UDP-D-glucose(2-) <-> alpha-D-glucose 1-phosphate(2-) + UDP-alpha-D-galactose  (intracellular)
   KEGG R00955

4. UDP-glucose 4-epimerase, EC 5.1.3.2
   UDP-D-glucose(2-) <-> UDP-alpha-D-galactose  (intracellular)
   Genes: PP_0501 or PP_3129 or MetaCyc_GIXO_3205_MONOMER
   KEGG R00291

5. UDP-D-galactopyranose furanomutase, EC 5.4.99.9
   UDP-alpha-D-galactose <-> UDP-alpha-D-galactofuranose  (intracellular)
   KEGG R00505

6. ATP:alpha-D-glucose 6-phosphotransferase, EC 2.7.1.1, 2.7.1.2
   H(+) + alpha-D-glucose 6-phosphate(2-) + ADP <-> ATP + alpha-D-glucose  (intracellular)
   Genes: PP_1011
   KEGG R01786

7. alpha-D-Glucose 6-phosphate phosphohydrolase, EC 3.1.3.9
   H2O + alpha-D-glucose 6-phosphate(2-) <-> phosphate + alpha-D-glucose  (intracellular)
   Genes: PP_1011
   KEGG R01788

Subsystem: Galactose metabolism